AGORA 1.03 Bifidobacterium animalis lactis Bi-07: Exchange/demand reaction
Organism: Bifidobacterium animalis lactis Bi-07
133 reactions and 100 genes.

- ATP + H2O => ADP + H+ + phosphate in the cytosol. Demand for ATP, Cytosolic, no gene assigned.
- Pyridoxamine <=> in the extracellular space. exchange reaction for Pyridoxamine, encoded by 742729.5.peg.1053.
- Pyridoxal <=> in the extracellular space. exchange reaction for Pyridoxal, encoded by 742729.5.peg.1053.
- Pyridoxine <=> in the extracellular space. exchange reaction for Pyridoxine, encoded by 742729.5.peg.1053.
- => DNA replication in the cytosol. DNA replication, encoded by 742729.5.peg.6 and 742729.5.peg.5 and 742729.5.peg.600 and 742729.5.peg.768 and (742729.5.peg.1235 or 742729.5.peg.1288) and (742729.5.peg.1495 or 742729.5.peg.544) and 742729.5.peg.229 and 742729.5.peg.1107 and 742729.5.peg.227 and 742729.5.peg.1 and 742729.5.peg.215 and 742729.5.peg.950 and 742729.5.peg.2 and 742729.5.peg.647 and 742729.5.peg.711 and 742729.5.peg.1100.
- => Protein biosynthesis in the cytosol. Protein biosynthesis, encoded by 742729.5.peg.447 and 742729.5.peg.410 and 742729.5.peg.411 and 742729.5.peg.407 and 742729.5.peg.397 and 742729.5.peg.1494 and 742729.5.peg.280 and 742729.5.peg.408 and 742729.5.peg.399 and 742729.5.peg.398 and (742729.5.peg.532 or 742729.5.peg.517) and 742729.5.peg.834 and 742729.5.peg.70 and 742729.5.peg.731 and 742729.5.peg.311 and 742729.5.peg.631 and 742729.5.peg.403 and 742729.5.peg.765 and 742729.5.peg.782 and 742729.5.peg.419 and 742729.5.peg.730 and 742729.5.peg.1473 and 742729.5.peg.743 and 742729.5.peg.505 and 742729.5.peg.413 and 742729.5.peg.648 and 742729.5.peg.682 and 742729.5.peg.387 and 742729.5.peg.400 and 742729.5.peg.1626 and 742729.5.peg.388 and 742729.5.peg.363 and 742729.5.peg.267 and 742729.5.peg.1164 and 742729.5.peg.1163 and 742729.5.peg.287 and 742729.5.peg.434 and 742729.5.peg.418 and 742729.5.peg.396 and 742729.5.peg.1496 and 742729.5.peg.404 and 742729.5.peg.405 and 742729.5.peg.1298 and 742729.5.peg.630 and 742729.5.peg.1538 and 742729.5.peg.401 and 742729.5.peg.406 and 742729.5.peg.409 and 742729.5.peg.1472 and 742729.5.peg.412 and 742729.5.peg.683 and 742729.5.peg.944 and 742729.5.peg.242 and 742729.5.peg.1464 and 742729.5.peg.1474 and 742729.5.peg.320 and 742729.5.peg.332 and 742729.5.peg.395 and 742729.5.peg.402 and 742729.5.peg.900 and 742729.5.peg.949 and 742729.5.peg.1493 and 742729.5.peg.364 and 742729.5.peg.1422 and 742729.5.peg.394 and 742729.5.peg.302 and 742729.5.peg.417 and 742729.5.peg.376 and 742729.5.peg.275 and 742729.5.peg.421 and 742729.5.peg.312.
- => RNA transcription in the cytosol. RNA transcription, encoded by 742729.5.peg.1613 and 742729.5.peg.1108 and 742729.5.peg.1625 and 742729.5.peg.420 and 742729.5.peg.272 and 742729.5.peg.1350 and 742729.5.peg.286 and 742729.5.peg.1351 and 742729.5.peg.424.
Boundary reactions, cytosol, leaves the system: 5-Methylthio-D-ribose; cardiolipin (tetraoctadecanoyl, n-C18:0); cardiolipin (14-methyl-hexadecanoyl, anteiso-C17); cardiolipin (15-methyl-hexadecanoyl, iso-C17); 5-Deoxyadenosine; KDO(2)-lipid IV(A) with laurate.
Boundary reactions, cytosol, both ways: 4,5-dihydroxy-2,3-pentanedione; Produced biomass; Reduced glutathione.
Boundary reactions, extracellular space, both ways: chenodeoxycholate; L-cysteate(1-); acetate; acetaldehyde; L-alanine; L-alanyl-L-aspartate; L-alanyl-L-glutamine; L-alanyl-L-glutamate; L-alanylglycine; L-alanyl-L-histidine; L-alanyl-L-leucine; L-alanyl-L-threonine; L-arabinose; Arabinotriose; L-argininium(1+); L-asparagine; L-aspartate(1-); Biotin; butanesulfonate; calcium(2+); Cadmium; L-cysteinylglycine; Cholate; Chloride; carbon dioxide; Co2+; Cu2+; L-cysteine; laurate; Dextrin; glycochenodeoxycholate; ethanesulfonate; ethanol; Fe2+; Fe3+; Folate; Formate; glycocholate; D-glucose; L-glutamine; L-glutamate(1-); Glycine; Glycyl-L-asparagine; Glycyl-L-aspartate; Glycerol; Gly-Cys; Glycyl-L-glutamine; Glycyl-L-glutamate; Glycylleucine; Glycyl-L-methionine; Glycylphenylalanine; Glycylproline; Glycyl-L-tyrosine; proton; Water; hexanesulfonate; Hg2+; L-histidine; Hypoxanthine; L-isoleucine; Isethionic acid; potassium; (S)-lactate; Lactose; L-leucine; L-lysinium(1+); Maltose; Maltohexaose; maltotriose; mannotriose (beta-1,4); Melibiose; D-Methionine; L-methionine; L-methionyl-L-alanine; L-methionine-R-sulfoxide; L-Methionine Sulfoxide; magnesium; Mn2+; 3-(n-Morpholino)Propanesulfonic Acid; Menaquinone 7; methanesulfonate; Sodium; Nicotinate; Ammonium; O2; octadecanoate (n-C18:0); Ornithine; Lead; L-phenylalanine; Protoheme; hydrogenphosphate; (R)-Pantothenate; L-proline; Raffinose; D-ribose; Riboflavin; L-serine; Siroheme; sulfate; Spermidine; Stachyose; Succinate; Sucrose; sulfoacetate; Taurine; taurocholate; taurochenodeoxycholate; Thiamin; L-threonine; L-tryptophan; tetradecanoate (n-C14:0); L-tyrosine; Uridine; L-valine; Xanthine; aldehydo-D-xylose; Zinc.

Genes: 742729.5.peg.1053, 742729.5.peg.6, 742729.5.peg.5, 742729.5.peg.600, 742729.5.peg.768, 742729.5.peg.1235, 742729.5.peg.1288, 742729.5.peg.1495, 742729.5.peg.544, 742729.5.peg.229, 742729.5.peg.1107, 742729.5.peg.227, 742729.5.peg.1, 742729.5.peg.215, 742729.5.peg.950, 742729.5.peg.2, 742729.5.peg.647, 742729.5.peg.711, 742729.5.peg.1100, 742729.5.peg.447, 742729.5.peg.410, 742729.5.peg.411, 742729.5.peg.407, 742729.5.peg.397, 742729.5.peg.1494, 742729.5.peg.280, 742729.5.peg.408, 742729.5.peg.399, 742729.5.peg.398, 742729.5.peg.532, 742729.5.peg.517, 742729.5.peg.834, 742729.5.peg.70, 742729.5.peg.731, 742729.5.peg.311, 742729.5.peg.631, 742729.5.peg.403, 742729.5.peg.765, 742729.5.peg.782, 742729.5.peg.419, 742729.5.peg.730, 742729.5.peg.1473, 742729.5.peg.743, 742729.5.peg.505, 742729.5.peg.413, 742729.5.peg.648, 742729.5.peg.682, 742729.5.peg.387, 742729.5.peg.400, 742729.5.peg.1626, 742729.5.peg.388, 742729.5.peg.363, 742729.5.peg.267, 742729.5.peg.1164, 742729.5.peg.1163, 742729.5.peg.287, 742729.5.peg.434, 742729.5.peg.418, 742729.5.peg.396, 742729.5.peg.1496, 742729.5.peg.404, 742729.5.peg.405, 742729.5.peg.1298, 742729.5.peg.630, 742729.5.peg.1538, 742729.5.peg.401, 742729.5.peg.406, 742729.5.peg.409, 742729.5.peg.1472, 742729.5.peg.412, 742729.5.peg.683, 742729.5.peg.944, 742729.5.peg.242, 742729.5.peg.1464, 742729.5.peg.1474, 742729.5.peg.320, 742729.5.peg.332, 742729.5.peg.395, 742729.5.peg.402, 742729.5.peg.900, 742729.5.peg.949, 742729.5.peg.1493, 742729.5.peg.364, 742729.5.peg.1422, 742729.5.peg.394, 742729.5.peg.302, 742729.5.peg.417, 742729.5.peg.376, 742729.5.peg.275, 742729.5.peg.421, 742729.5.peg.312, 742729.5.peg.1613, 742729.5.peg.1108, 742729.5.peg.1625, 742729.5.peg.420, 742729.5.peg.272, 742729.5.peg.1350, 742729.5.peg.286, 742729.5.peg.1351, 742729.5.peg.424